One subsystem of AGORA2 Parabacteroides sp HGS0025, a genome-scale metabolic model of Parabacteroides sp HGS0025, version 2.01: 76 reactions and 18 genes.
Reactions are grouped by the subsystem they have in other AGORA2 strains.

1. 12-methyl-3-hydroxy-tetra-decanoyl-ACP hydro-lyase, EC 4.2.1.59
   12-methyl-3-hydroxy-tetra-decanoyl-ACP → 12-methyl-trans-tetra-dec-2-enoyl-ACP + H2O  (cytoplasm)
   Genes: HMPREF1212_RS25480

2. 12-methyl-trans-tetra-dec-2-enoyl-ACPNAD+ oxidoreductase (A-specific), EC 1.3.1.9
   12-methyl-trans-tetra-dec-2-enoyl-ACP + H+ + NADH → 12-methyl-tetra-decanoyl-ACP + NAD+  (cytoplasm)
   Genes: HMPREF1212_RS18880

3. 13-methyl-3-hydroxy-tetra-decanoyl-ACP hydro-lyase, EC 4.2.1.59
   13-methyl-3-hydroxy-tetra-decanoyl-ACP → 13-methyl-trans-tetra-dec-2-enoyl-ACP + H2O  (cytoplasm)
   Genes: HMPREF1212_RS25480

4. 13-methyl-trans-tetra-dec-2-enoyl-ACPNAD+ oxidoreductase (A-specific), EC 1.3.1.9
   13-methyl-trans-tetra-dec-2-enoyl-ACP + H+ + NADH → 13-methyl-tetra-decanoyl-ACP + NAD+  (cytoplasm)
   Genes: HMPREF1212_RS18880

5. 3-hydroxyacyl-[acyl-carrier-protein] dehydratase (n-C14:1), EC 4.2.1.59
   (R)-3-hydroxy-cis-myristol-7-eoyl-[acyl-carrier protein] → H2O + trans-3-cis-7-myristoleoyl-[acyl-carrier protein]  (cytoplasm)
   Genes: HMPREF1212_RS25480

6. 3-hydroxyacyl-[acyl-carrier-protein] dehydratase (n-C18:1), EC 4.2.1.59
   (R)-3-hydroxy-cis-vacc-11-enoyl-[acyl-carrier protein] → H2O + trans-3-cis-11-vacceoyl-[acyl-carrier protein]  (cytoplasm)
   Genes: HMPREF1212_RS25480

7. 6-methyl-3-hydroxy-octanoyl-ACP hydro-lyase, EC 4.2.1.59
   6-methyl-3-hydroxy-octanoyl-ACP → 6-methyl-trans-oct-2-enoyl-ACP + H2O  (cytoplasm)
   Genes: HMPREF1212_RS25480

8. 6-methyl-trans-oct-2-enoyl-ACPNAD+ oxidoreductase (A-specific), EC 1.3.1.9
   6-methyl-trans-oct-2-enoyl-ACP + H+ + NADH → 6-methyl-octanoyl-ACP + NAD+  (cytoplasm)
   Genes: HMPREF1212_RS18880

9. 7-methyl-3-hydroxy-octanoyl-ACP hydro-lyase, EC 4.2.1.59
   7-methyl-3-hydroxy-octanoyl-ACP → 7-methyl-trans-oct-2-enoyl-ACP + H2O  (cytoplasm)
   Genes: HMPREF1212_RS25480

10. 7-methyl-trans-oct-2-enoyl-ACPNAD+ oxidoreductase (A-specific), EC 1.3.1.9
   7-methyl-trans-oct-2-enoyl-ACP + H+ + NADH → 7-methyl-octanoyl-ACP + NAD+  (cytoplasm)
   Genes: HMPREF1212_RS18880

11. 9-methyl-3-hydroxy-decanoyl-ACP hydro-lyase, EC 4.2.1.59
   9-methyl-3-hydroxy-decanoyl-ACP → 9-methyl-trans-dec-2-enoyl-ACP + H2O  (cytoplasm)
   Genes: HMPREF1212_RS25480

12. 9-methyl-trans-dec-2-enoyl-ACPNAD+ oxidoreductase (A-specific), EC 1.3.1.9
   9-methyl-trans-dec-2-enoyl-ACP + H+ + NADH → 9-methyl-decanoyl-ACP + NAD+  (cytoplasm)
   Genes: HMPREF1212_RS18880

13. acyl-CoA dehydrogenase (hexanoyl-CoA), EC 1.3.99.3
   FAD + Hexanoyl-CoA (n-C6:0CoA) ⇌ FADH2 + trans-Hex-2-enoyl-CoA  (cytoplasm)
   Genes: HMPREF1212_RS16640

14. acyl-CoA dehydrogenase (octanoyl-CoA), EC 1.3.3.6, 1.3.8.7, 1.3.8.8
   FAD + Octanoyl-CoA (n-C8:0CoA) ⇌ FADH2 + trans-Oct-2-enoyl-CoA  (cytoplasm)
   Genes: HMPREF1212_RS16640

15. acyl-CoA dehydrogenase (decanoyl-CoA), EC 1.3.99.3
   Decanoyl-CoA (n-C10:0CoA) + FAD ⇌ trans-Dec-2-enoyl-CoA + FADH2  (cytoplasm)
   Genes: HMPREF1212_RS16640

16. acyl-CoA dehydrogenase (dodecanoyl-CoA), EC 1.3.3.6, 1.3.8.7, 1.3.8.8
   Dodecanoyl-CoA (n-C12:0CoA) + FAD ⇌ trans-Dodec-2-enoyl-CoA + FADH2  (cytoplasm)
   Genes: HMPREF1212_RS16640

17. enoyl-[acyl-carrier-protein] reductase (NADH) (n-C10:0), EC 1.3.1.9
   H+ + NADH + trans-Dec-2-enoyl-[acyl-carrier protein] → Decanoyl-ACP (n-C10:0ACP) + NAD+  (cytoplasm)
   Genes: HMPREF1212_RS18880

18. 3-oxoacyl-[acyl-carrier-protein] synthase (n-C12:0), EC 2.3.1.41
   Decanoyl-ACP (n-C10:0ACP) + H+ + Malonyl-[acyl-carrier protein] → 3-Oxododecanoyl-[acyl-carrier protein] + acyl carrier protein + CO2  (cytoplasm)
   Genes: HMPREF1212_RS21950 or HMPREF1212_RS21980 or HMPREF1212_RS20220 or HMPREF1212_RS21990

19. 3-oxoacyl-[acyl-carrier-protein] reductase (n-C12:0), EC 1.1.1.100
   3-Oxododecanoyl-[acyl-carrier protein] + H+ + NADPH ⇌ (R)-3-Hydroxydodecanoyl-[acyl-carrier protein] + NADP+  (cytoplasm)
   Genes: HMPREF1212_RS05125

20. 3-hydroxyacyl-[acyl-carrier-protein] dehydratase (n-C12:0), EC 4.2.1.59
   (R)-3-Hydroxydodecanoyl-[acyl-carrier protein] → H2O + trans-Dodec-2-enoyl-[acyl-carrier protein]  (cytoplasm)
   Genes: HMPREF1212_RS25480

21. enoyl-[acyl-carrier-protein] reductase (NADH) (n-C12:0), EC 1.3.1.9
   H+ + NADH + trans-Dodec-2-enoyl-[acyl-carrier protein] → Dodecanoyl-ACP (n-C12:0ACP) + NAD+  (cytoplasm)
   Genes: HMPREF1212_RS18880

22. 3-oxoacyl-[acyl-carrier-protein] synthase (n-C14:0), EC 2.3.1.41
   Dodecanoyl-ACP (n-C12:0ACP) + H+ + Malonyl-[acyl-carrier protein] → 3-Oxotetradecanoyl-[acyl-carrier protein] + acyl carrier protein + CO2  (cytoplasm)
   Genes: HMPREF1212_RS21950 or HMPREF1212_RS21980 or HMPREF1212_RS20220 or HMPREF1212_RS21990

23. 3-oxoacyl-[acyl-carrier-protein] reductase (n-C14:0), EC 1.1.1.100
   3-Oxotetradecanoyl-[acyl-carrier protein] + H+ + NADPH ⇌ (R)-3-Hydroxytetradecanoyl-[acyl-carrier protein] + NADP+  (cytoplasm)
   Genes: HMPREF1212_RS05125

24. 3-hydroxyacyl-[acyl-carrier-protein] dehydratase (n-C14:0), EC 4.2.1.59
   (R)-3-Hydroxytetradecanoyl-[acyl-carrier protein] → H2O + trans-Tetradec-2-enoyl-[acyl-carrier protein]  (cytoplasm)
   Genes: HMPREF1212_RS25480

25. enoyl-[acyl-carrier-protein] reductase (NADH) (n-C14:0), EC 1.3.1.9
   H+ + NADH + trans-Tetradec-2-enoyl-[acyl-carrier protein] → Myristoyl-ACP (n-C14:0ACP) + NAD+  (cytoplasm)
   Genes: HMPREF1212_RS18880

26. 3-oxoacyl-[acyl-carrier-protein] synthase (n-C16:0), EC 2.3.1.41
   H+ + Malonyl-[acyl-carrier protein] + Myristoyl-ACP (n-C14:0ACP) → 3-Oxohexadecanoyl-[acyl-carrier protein] + acyl carrier protein + CO2  (cytoplasm)
   Genes: HMPREF1212_RS21950 or HMPREF1212_RS21990 or HMPREF1212_RS20220 or HMPREF1212_RS21980

27. 3-oxoacyl-[acyl-carrier-protein] reductase (n-C16:0), EC 1.1.1.100
   3-Oxohexadecanoyl-[acyl-carrier protein] + H+ + NADPH ⇌ R-3-hydroxypalmitoyl-[acyl-carrier protein] + NADP+  (cytoplasm)
   Genes: HMPREF1212_RS05125

28. acyl-[acyl-carrier-protein] synthetase  (n-C14:1), EC 6.2.1.20
   acyl carrier protein + ATP + tetradecenoate (n-C14:1) → AMP + Diphosphate + cis-tetradec-7-enoyl-[acyl-carrier protein] (n-C14:1)  (cytoplasm)
   Genes: HMPREF1212_RS20215 or HMPREF1212_RS21955 or HMPREF1212_RS21985

29. acyl-[acyl-carrier-protein] synthetase  (n-C16:1)
   acyl carrier protein + ATP + Hexadecenoate (n-C16:1) → AMP + cis-hexadec-9-enoyl-[acyl-carrier protein] (n-C16:1) + Diphosphate  (cytoplasm)
   Genes: HMPREF1212_RS21985 or HMPREF1212_RS21955 or HMPREF1212_RS20215

30. acyl-[acyl-carrier-protein] synthetase  (n-C12:0), EC 6.2.1.20
   acyl carrier protein + ATP + laurate → AMP + Dodecanoyl-ACP (n-C12:0ACP) + Diphosphate  (cytoplasm)
   Genes: HMPREF1212_RS21955 or HMPREF1212_RS21985 or HMPREF1212_RS20215

31. acyl-[acyl-carrier-protein] synthetase  (n-C10:0), EC 6.2.1.20
   acyl carrier protein + ATP + Decanoate (n-C10:0) → AMP + Decanoyl-ACP (n-C10:0ACP) + Diphosphate  (cytoplasm)
   Genes: HMPREF1212_RS21985 or HMPREF1212_RS21955 or HMPREF1212_RS20215

32. 10-methyl-trans-undec-2-enoyl-ACPNAD+ oxidoreductase (A-specific), EC 1.3.1.9
   10-methyl-trans-undec-2-enoyl-ACP + H+ + NADH → 10-methyl-undecanoyl-ACP + NAD+  (cytoplasm)
   Genes: HMPREF1212_RS18880

33. 10-methyl-trans-dodec-2-enoyl-ACPNAD+ oxidoreductase (A-specific), EC 1.3.1.9
   10-methyl-trans-dodec-2-enoyl-ACP + H+ + NADH → 10-methyl-dodecanoyl-ACP + NAD+  (cytoplasm)
   Genes: HMPREF1212_RS18880

34. 11-methyl-trans-dodec-2-enoyl-ACPNAD+ oxidoreductase (A-specific), EC 1.3.1.9
   11-methyl-trans-dodec-2-enoyl-ACP + H+ + NADH → 11-methyl-dodecanoyl-ACP + NAD+  (cytoplasm)
   Genes: HMPREF1212_RS18880

35. 12-methyl-trans-tridec-2-enoyl-ACPNAD+ oxidoreductase (A-specific), EC 1.3.1.9
   12-methyl-trans-tridec-2-enoyl-ACP + H+ + NADH → 12-methyl-tridecanoyl-ACP + NAD+  (cytoplasm)
   Genes: HMPREF1212_RS18880

36. 14-methyl-trans-pentadec-2-enoyl-ACPNAD+ oxidoreductase (A-specific), EC 1.3.1.9
   14-methyl-trans-pentadec-2-enoyl-ACP + H+ + NADH → 14-methyl-pentadecanoyl-ACP + NAD+  (cytoplasm)
   Genes: HMPREF1212_RS18880

37. 14-methyl-trans-hexa-dec-2-enoyl-ACPNAD+ oxidoreductase (A-specific), EC 1.3.1.9
   14-methyl-trans-hexa-dec-2-enoyl-ACP + H+ + NADH → 14-methyl-hexa-decanoyl-ACP + NAD+  (cytoplasm)
   Genes: HMPREF1212_RS18880

38. 15-methyl-trans-hexa-dec-2-enoyl-ACPNAD+ oxidoreductase (A-specific), EC 1.3.1.9
   15-methyl-trans-hexa-dec-2-enoyl-ACP + H+ + NADH → 15-methyl-hexa-decanoyl-ACP + NAD+  (cytoplasm)
   Genes: HMPREF1212_RS18880

39. enoyl-[acyl-carrier-protein] reductase (NADH) (n-C16:0), EC 1.3.1.9
   H+ + NADH + trans-Hexadec-2-enoyl-[acyl-carrier protein] → NAD+ + Palmitoyl-ACP (n-C16:0ACP)  (cytoplasm)
   Genes: HMPREF1212_RS18880

40. 3-oxoacyl-[acyl-carrier-protein] synthase (n-C18:0), EC 2.3.1.41
   H+ + Malonyl-[acyl-carrier protein] + Palmitoyl-ACP (n-C16:0ACP) → 3-Oxooctadecanoyl-[acyl-carrier protein] + acyl carrier protein + CO2  (cytoplasm)
   Genes: HMPREF1212_RS21990 or HMPREF1212_RS20220 or HMPREF1212_RS21980 or HMPREF1212_RS21950

41. 3-oxoacyl-[acyl-carrier-protein] reductase (n-C18:0), EC 1.1.1.100
   3-Oxooctadecanoyl-[acyl-carrier protein] + H+ + NADPH ⇌ (R)-3-Hydroxyoctadecanoyl-[acyl-carrier protein] + NADP+  (cytoplasm)
   Genes: HMPREF1212_RS09520 or HMPREF1212_RS05125

42. 3-hydroxyacyl-[acyl-carrier-protein] dehydratase (n-C18:0), EC 4.2.1.59
   (R)-3-Hydroxyoctadecanoyl-[acyl-carrier protein] → H2O + trans-octadec-2-enoyl-[acyl-carrier protein]  (cytoplasm)
   Genes: HMPREF1212_RS25480

43. enoyl-[acyl-carrier-protein] reductase (NADH) (n-C18:0), EC 1.3.1.9
   H+ + NADH + trans-octadec-2-enoyl-[acyl-carrier protein] → NAD+ + Octadecanoyl-ACP (n-C18:0ACP)  (cytoplasm)
   Genes: HMPREF1212_RS18880

44. 4-methyl-trans-pent-2-enoyl-ACPNAD+ oxidoreductase (A-specific), EC 1.3.1.9
   4-methyl-trans-pent-2-enoyl-ACP + H+ + NADH → 4-methyl-pentanoyl-ACP + NAD+  (cytoplasm)
   Genes: HMPREF1212_RS18880

45. 4-methyl-trans-hex-2-enoyl-ACPNAD+ oxidoreductase (A-specific), EC 1.3.1.9
   4-methyl-trans-hex-2-enoyl-ACP + H+ + NADH → 4-methyl-hexanoyl-ACP + NAD+  (cytoplasm)
   Genes: HMPREF1212_RS18880

46. 5-methyl-trans-hex-2-enoyl-ACPNAD+ oxidoreductase (A-specific), EC 1.3.1.9
   5-methyl-trans-hex-2-enoyl-ACP + H+ + NADH → 5-methyl-hexanoyl-ACP + NAD+  (cytoplasm)
   Genes: HMPREF1212_RS18880

47. 6-methyl-trans-hept-2-enoyl-ACPNAD+ oxidoreductase (A-specific), EC 1.3.1.9
   6-methyl-trans-hept-2-enoyl-ACP + H+ + NADH → 6-methyl-heptanoyl-ACP + NAD+  (cytoplasm)
   Genes: HMPREF1212_RS18880

48. 8-methyl-trans-dec-2-enoyl-ACPNAD+ oxidoreductase (A-specific), EC 1.3.1.9
   8-methyl-trans-dec-2-enoyl-ACP + H+ + NADH → 8-methyl-decanoyl-ACP + NAD+  (cytoplasm)
   Genes: HMPREF1212_RS18880

49. 8-methyl-trans-non-2-enoyl-ACPNAD+ oxidoreductase (A-specific), EC 1.3.1.9
   8-methyl-trans-non-2-enoyl-ACP + H+ + NADH → 8-methyl-nonanoyl-ACP + NAD+  (cytoplasm)
   Genes: HMPREF1212_RS18880

50. Fatty-Acid- Coenzyme A Ligase (Tetradecanoate), EC 6.2.1.3
   ATP + CoA + tetradecanoate (n-C14:0) → AMP + Diphosphate + Tetradecanoyl-CoA (n-C14:0CoA)  (cytoplasm)
   Genes: HMPREF1212_RS08635 or HMPREF1212_RS19755 or HMPREF1212_RS13190 or HMPREF1212_RS19885 or HMPREF1212_RS23380 or HMPREF1212_RS11975

51. acyl-CoA dehydrogenase (tetradecanoyl-CoA), EC 1.3.3.6, 1.3.8.7, 1.3.8.8
   FAD + Tetradecanoyl-CoA (n-C14:0CoA) ⇌ FADH2 + trans-Tetradec-2-enoyl-CoA  (cytoplasm)
   Genes: HMPREF1212_RS16640

52. C160 Fatty Acid Activation, EC 6.2.1.3
   ATP + CoA + Hexadecanoate (n-C16:0) → AMP + Palmitoyl-CoA (n-C16:0CoA) + Diphosphate  (cytoplasm)
   Genes: HMPREF1212_RS13190 or HMPREF1212_RS19885 or HMPREF1212_RS23380 or HMPREF1212_RS11975 or HMPREF1212_RS08635 or HMPREF1212_RS19755

53. acyl-CoA dehydrogenase (hexadecanoyl-CoA), EC 1.3.3.6, 1.3.8.7, 1.3.8.8
   FAD + Palmitoyl-CoA (n-C16:0CoA) ⇌ FADH2 + trans-Hexadec-2-enoyl-CoA  (cytoplasm)
   Genes: HMPREF1212_RS16640

54. Fatty-Acid- Coenzyme A Ligase (Hexadecenoate)
   ATP + CoA + Hexadecenoate (n-C16:1) ⇌ AMP + Hexadecenoyl-CoA (n-C16:1CoA) + Diphosphate  (cytoplasm)
   Genes: HMPREF1212_RS11975 or HMPREF1212_RS23380 or HMPREF1212_RS19885 or HMPREF1212_RS13190 or HMPREF1212_RS19755 or HMPREF1212_RS08635

55. C180 Fatty Acid Activation, EC 6.2.1.3
   ATP + CoA + octadecanoate (n-C18:0) → AMP + Diphosphate + Stearoyl-CoA (n-C18:0CoA)  (cytoplasm)
   Genes: HMPREF1212_RS11975 or HMPREF1212_RS23380 or HMPREF1212_RS13190 or HMPREF1212_RS19885 or HMPREF1212_RS19755 or HMPREF1212_RS08635

56. C181 Fatty Acid Activation, EC 6.2.1.3
   ATP + CoA + octadecenoate (n-C18:1) → AMP + Octadecenoyl-CoA (n-C18:1CoA) + Diphosphate  (cytoplasm)
   Genes: HMPREF1212_RS08635 or HMPREF1212_RS19755 or HMPREF1212_RS13190 or HMPREF1212_RS19885 or HMPREF1212_RS11975 or HMPREF1212_RS23380

57. fatty-acid--CoA ligase (ANTEISO15), EC 6.2.1.3
   ATP + CoA + Fatty acid (Anteiso-C15:0) ⇌ fa4coa,Anteiso-C15:0 CoA Anteisopentadecanoyl-CoA + AMP + Diphosphate  (cytoplasm)
   Genes: HMPREF1212_RS08635 or HMPREF1212_RS19755 or HMPREF1212_RS13190 or HMPREF1212_RS19885 or HMPREF1212_RS23380 or HMPREF1212_RS11975

58. fatty-acid--CoA ligase (ANTEISO17), EC 6.2.1.3
   ATP + CoA + Fatty acid (Anteiso-C17:0) ⇌ fa12coa,Anteiso-C17:0 CoA Anteisoheptadecanoyl-CoA + AMP + Diphosphate  (cytoplasm)
   Genes: HMPREF1212_RS19885 or HMPREF1212_RS13190 or HMPREF1212_RS23380 or HMPREF1212_RS11975 or HMPREF1212_RS08635 or HMPREF1212_RS19755

59. fatty-acid--CoA ligase (ISO14), EC 6.2.1.3
   ATP + CoA + Fatty acid (Iso-C14:0) ⇌ AMP + fa1coa,Iso-C14:0 CoA Isotetradecanoyl-CoA + Diphosphate  (cytoplasm)
   Genes: HMPREF1212_RS23380 or HMPREF1212_RS11975 or HMPREF1212_RS13190 or HMPREF1212_RS19885 or HMPREF1212_RS19755 or HMPREF1212_RS08635

60. fatty-acid--CoA ligase (ISO15), EC 6.2.1.3
   ATP + CoA + Fatty acid (Iso-C15:0) ⇌ AMP + fa3coa,Iso-C15:0 CoA Isopentadecanoyl-CoA + Diphosphate  (cytoplasm)
   Genes: HMPREF1212_RS08635 or HMPREF1212_RS19755 or HMPREF1212_RS19885 or HMPREF1212_RS13190 or HMPREF1212_RS11975 or HMPREF1212_RS23380

61. fatty-acid--CoA ligase (ISO16), EC 6.2.1.3
   ATP + CoA + Fatty acid (iso-C16:0) ⇌ AMP + fa6coa,Iso-C16:0 CoA Isohexadecanoyl-CoA + Diphosphate  (cytoplasm)
   Genes: HMPREF1212_RS19755 or HMPREF1212_RS08635 or HMPREF1212_RS11975 or HMPREF1212_RS23380 or HMPREF1212_RS13190 or HMPREF1212_RS19885

62. fatty-acid--CoA ligase (ISO17), EC 6.2.1.3
   ATP + CoA + Fatty acid (Iso-C17:0) ⇌ AMP + fa11coa, Iso-C17:0 CoA Isoheptadecanoyl-CoA + Diphosphate  (cytoplasm)
   Genes: HMPREF1212_RS19755 or HMPREF1212_RS08635 or HMPREF1212_RS23380 or HMPREF1212_RS11975 or HMPREF1212_RS13190 or HMPREF1212_RS19885

63. beta-ketoacyl-ACP synthase, EC 2.3.1.41
   Acetyl-ACP + H+ + Malonyl-[acyl-carrier protein] → acyl carrier protein + Acetoacetyl-ACP + CO2  (cytoplasm)
   Genes: HMPREF1212_RS21950 or HMPREF1212_RS21980 or HMPREF1212_RS20220 or HMPREF1212_RS21990

64. 3-oxoacyl-[acyl-carrier-protein] reductase (n-C4:0), EC 1.1.1.100
   Acetoacetyl-ACP + H+ + NADPH ⇌ (3R)-3-Hydroxyacyl-[acyl-carrier protein] + NADP+  (cytoplasm)
   Genes: HMPREF1212_RS05125

65. 3-hydroxyacyl-[acyl-carrier-protein] dehydratase (n-C4:0), EC 4.2.1.59
   (3R)-3-Hydroxyacyl-[acyl-carrier protein] → But-2-enoyl-[acyl-carrier protein] + H2O  (cytoplasm)
   Genes: HMPREF1212_RS25480

66. enoyl-[acyl-carrier-protein] reductase (NADH) (n-C4:0), EC 1.3.1.9
   But-2-enoyl-[acyl-carrier protein] + H+ + NADH → Butyryl-ACP (n-C4:0ACP) + NAD+  (cytoplasm)
   Genes: HMPREF1212_RS18880

67. 3-oxoacyl-[acyl-carrier-protein] synthase (n-C6:0), EC 2.3.1.41
   Butyryl-ACP (n-C4:0ACP) + H+ + Malonyl-[acyl-carrier protein] → 3-Oxohexanoyl-[acyl-carrier protein] + acyl carrier protein + CO2  (cytoplasm)
   Genes: HMPREF1212_RS21950 or HMPREF1212_RS21990 or HMPREF1212_RS20220 or HMPREF1212_RS21980

68. 3-oxoacyl-[acyl-carrier-protein] reductase (n-C6:0), EC 1.1.1.100
   3-Oxohexanoyl-[acyl-carrier protein] + H+ + NADPH ⇌ (R)-3-Hydroxyhexanoyl-[acyl-carrier protein] + NADP+  (cytoplasm)
   Genes: HMPREF1212_RS05125

69. 3-hydroxyacyl-[acyl-carrier-protein] dehydratase (n-C6:0), EC 4.2.1.59
   (R)-3-Hydroxyhexanoyl-[acyl-carrier protein] → H2O + trans-Hex-2-enoyl-[acyl-carrier protein]  (cytoplasm)
   Genes: HMPREF1212_RS25480

70. enoyl-[acyl-carrier-protein] reductase (NADH) (n-C6:0), EC 1.3.1.9
   H+ + NADH + trans-Hex-2-enoyl-[acyl-carrier protein] → Hexanoyl-ACP (n-C6:0ACP) + NAD+  (cytoplasm)
   Genes: HMPREF1212_RS18880

71. 3-oxoacyl-[acyl-carrier-protein] synthase (n-C8:0), EC 2.3.1.41
   H+ + Hexanoyl-ACP (n-C6:0ACP) + Malonyl-[acyl-carrier protein] → 3-Oxooctanoyl-[acyl-carrier protein] + acyl carrier protein + CO2  (cytoplasm)
   Genes: HMPREF1212_RS21950 or HMPREF1212_RS21980 or HMPREF1212_RS20220 or HMPREF1212_RS21990

72. 3-oxoacyl-[acyl-carrier-protein] reductase (n-C8:0), EC 1.1.1.100
   3-Oxooctanoyl-[acyl-carrier protein] + H+ + NADPH ⇌ (R)-3-Hydroxyoctanoyl-[acyl-carrier protein] + NADP+  (cytoplasm)
   Genes: HMPREF1212_RS05125

73. 3-hydroxyacyl-[acyl-carrier-protein] dehydratase (n-C8:0), EC 4.2.1.59
   (R)-3-Hydroxyoctanoyl-[acyl-carrier protein] → H2O + trans-Oct-2-enoyl-[acyl-carrier protein]  (cytoplasm)
   Genes: HMPREF1212_RS25480

74. enoyl-[acyl-carrier-protein] reductase (NADH) (n-C8:0), EC 1.3.1.9
   H+ + NADH + trans-Oct-2-enoyl-[acyl-carrier protein] → NAD+ + Octanoyl-ACP (n-C8:0ACP)  (cytoplasm)
   Genes: HMPREF1212_RS18880

75. 3-oxoacyl-[acyl-carrier-protein] synthase (n-C10:0), EC 2.3.1.41
   H+ + Malonyl-[acyl-carrier protein] + Octanoyl-ACP (n-C8:0ACP) → 3-Oxodecanoyl-[acyl-carrier protein] + acyl carrier protein + CO2  (cytoplasm)
   Genes: HMPREF1212_RS21950 or HMPREF1212_RS21990 or HMPREF1212_RS20220 or HMPREF1212_RS21980

76. 3-oxoacyl-[acyl-carrier-protein] reductase (n-C10:0), EC 1.1.1.100
   3-Oxodecanoyl-[acyl-carrier protein] + H+ + NADPH ⇌ (R)-3-Hydroxydecanoyl-[acyl-carrier protein] + NADP+  (cytoplasm)
   Genes: HMPREF1212_RS05125

Subsystem: Fatty acid synthesis